One subsystem of AGORA2 Staphylococcus aureus subsp aureus 55 2053, a genome-scale metabolic model of Staphylococcus aureus subsp aureus 55 2053, version 2.01: 7 reactions and 8 genes.

reaction | equation | compartment | EC | gene rule | PMID
1-pyrroline-5-carboxylate dehydrogenase | 1-Pyrroline-5-carboxylate + 2 H2O + NAD+ -> L-glutamate + H+ + NADH | cytosol | 1.5.1.12 | SAAG_RS13050 | -
Glutamine Synthetase | ATP + L-glutamate + Ammonium -> ADP + L-glutamine + H+ + phosphate | cytosol | 6.3.1.2 | 585143.3.1843_18.peg | -
L-Glutamate:NADP+ oxidoreductase (transaminating) | 2 L-glutamate + NADP+ <-> 2-Oxoglutarate + L-glutamine + H+ + NADPH | cytosol | 1.4.1.13 | SAAG_RS02020 and SAAG_RS02025 | -
D-alanine transaminase | 2-Oxoglutarate + D-alanine <-> D-Glutamate + Pyruvate | cytosol | 2.6.1.21 | SAAG_RS08625 | -
glutamate racemase | D-Glutamate <-> L-glutamate | cytosol | 5.1.1.3 | 585143.3.1605.peg | -
glutamate synthase (NADH2) | 2-Oxoglutarate + L-glutamine + H+ + NADH -> 2 L-glutamate + NAD+ | cytosol | 1.4.1.13 | 585143.3.716_1.peg or 585143.3.717_2.peg | -
1-pyrroline-5-carboxylate dehydrogenase | L-Glutamate 5-semialdehyde + H2O + NAD+ -> L-glutamate + 2 H+ + NADH | cytosol | 1.5.1.12 | SAAG_RS13050 | -

Subsystem: Glutamate metabolism